One subsystem of AGORA2 Aeromonas veronii AER397, a genome-scale metabolic model of Aeromonas veronii AER397, version 2.01: 30 reactions and 26 genes.

- D-Arabinose 5-phosphate + H2O + Phosphoenolpyruvate <=> 3-Deoxy-D-manno-octulosonate 8-phosphate + phosphate in the cytosol. 3-deoxy-D-manno-octulosonic-acid 8-phosphate synthease, reversible (EC 2.5.1.55), encoded by HMPREF1169_RS13465.
- H2O + 3-Deoxy-D-manno-octulosonate 8-phosphate => 3-Deoxy-D-manno-2-octulosonate + phosphate in the cytosol. 3-deoxy-manno-octulosonate-8-phosphatase (EC 3.1.3.45), encoded by HMPREF1169_RS17060 or WP_005355156.1.
- CTP + 3-Deoxy-D-manno-2-octulosonate => CMP-3-deoxy-D-manno-octulosonate + Diphosphate in the cytosol. 3-deoxy-manno-octulosonate cytidylyltransferase (EC 2.7.7.38), encoded by (HMPREF1169_RS06140 or WP_005350896.1) or (HMPREF1169_RS03340 or WP_013724021.1).
- CMP-3-deoxy-D-manno-octulosonate + KDO-lipid IV(A) <=> CMP + H+ + KDO(2)-lipid IV(A) in the cytosol. 3-deoxy-D-manno-octulosonic acid transferase (EC 2.4.99.13), no gene assigned.
- Dodecanoyl-ACP (n-C12:0ACP) + KDO(2)-lipid IV(A) => acyl carrier protein + KDO(2)-lipid IV(A) with laurate in the cytosol. Endotoxin Synthesis (lauroyl transferase) (EC 2.3.1.-), encoded by WP_005354908.1 or HMPREF1169_RS09830 or HMPREF1169_RS09835 or HMPREF1169_RS16020.
- KDO(2)-lipid IV(A) with laurate + Myristoyl-ACP (n-C14:0ACP) => acyl carrier protein + KDO(2)-lipid (A) in the cytosol. Endotoxin Synthesis (myristoyl transferase) (EC 2.3.1.-), no gene assigned.
- ADP-L-glycero-D-manno-heptose + KDO(2)-lipid (A) => ADP + H+ + heptosyl-kdo2-lipidA in the cytosol. heptosyltransferase I (LPS core synthesis) (EC 2.4.1.-), no gene assigned.
- ADP-L-glycero-D-manno-heptose + heptosyl-kdo2-lipidA => ADP + H+ + heptosyl-heptosyl-kdo2-lipidA in the cytosol. heptosyltransferase II (LPS core synthesis) (EC 2.4.1.-), encoded by HMPREF1169_RS19180 or HMPREF1169_RS19190 or HMPREF1169_RS18400.
- ATP + heptosyl-heptosyl-kdo2-lipidA => ADP + H+ + phospho-heptosyl-heptosyl-kdo2-lipidA in the cytosol. LPS heptose kinase I (LPS core synthesis) (EC 2.7.1.166), no gene assigned.
- ADP-L-glycero-D-manno-heptose + phospho-heptosyl-heptosyl-kdo2-lipidA => ADP + H+ + heptosyl-phospho-heptosyl-heptosyl-kdo2-lipidA in the cytosol. heptosyltransferase III (LPS core synthesis) (EC 2.4.1.-), no gene assigned.
- ATP + heptosyl-phospho-heptosyl-heptosyl-kdo2-lipidA => ADP + H+ + phospho-heptosyl-phospho-heptosyl-heptosyl-kdo2-lipidA in the cytosol. LPS heptose kinase II (LPS core synthesis) (EC 2.7.1.167), no gene assigned.
- CMP-3-deoxy-D-manno-octulosonate + phospho-heptosyl-phospho-heptosyl-heptosyl-kdo2-lipidA => CMP + H+ + kdo-phospho-heptosyl-phospho-heptosyl-heptosyl-kdo2-lipidA in the cytosol. 3-deoxy-D-manno-octulosonic acid transferase III (LPS core biosynthesis) (EC 2.4.99.12), no gene assigned.
- dTDP-L-rhamnose + kdo-phospho-heptosyl-phospho-heptosyl-heptosyl-kdo2-lipidA => dTDP + H+ + inner core oligosaccharide lipid A (E coli) in the cytosol. rhamnosyltransferase I (LPS core biosynthesis) (EC 2.4.1.-), no gene assigned.
- inner core oligosaccharide lipid A (E coli) + UDPglucose => glucosyl-inner core oligosaccharide lipid A + H+ + UDP in the cytosol. glucosyltransferase I (LPS core synthesis) (EC 2.4.1.-), no gene assigned.
- glucosyl-inner core oligosaccharide lipid A + UDPglucose => galactosyl-glucosyl-inner core oligosaccharide lipid A + H+ + UDP in the cytosol. galactosyltransferase I (LPS core synthesis) (EC 2.4.1.-), no gene assigned.
- galactosyl-glucosyl-inner core oligosaccharide lipid A + UDPglucose => glucosyl-galactosyl-glucosyl-inner core oligosaccharide lipid A + H+ + UDP in the cytosol. glucosyltransferase II (LPS core synthesis) (EC 2.4.1.-), no gene assigned.
- glucosyl-galactosyl-glucosyl-inner core oligosaccharide lipid A + UDPglucose => glucosyl-glucosyl-galactosyl-glucosyl-inner core oligosaccharide lipid A + H+ + UDP in the cytosol. glucosyltransferase III (LPS core synthesis) (EC 2.4.1.-), no gene assigned.
- ADP-L-glycero-D-manno-heptose + glucosyl-glucosyl-galactosyl-glucosyl-inner core oligosaccharide lipid A => ADP + core oligosaccharide lipid A + H+ in the cytosol. heptosyltransferase IV (LPS core synthesis) (EC 2.4.1.56), no gene assigned.
- CMP-3-deoxy-D-manno-octulosonate + 2,3,23-Tetrakis(beta-hydroxymyristoyl)-D-glucosaminyl-1,6-beta-D-glucosamine 1,4-bisphosphate => CMP + H+ + KDO-lipid IV(A) in the cytosol. 3-deoxy-D-manno-octulosonic acid transferase (EC 2.4.99.12), no gene assigned.
- Sedoheptulose 7-phosphate <=> D-Glycero-D-manno-heptose 7-phosphate in the cytosol. sedoheptulose 7-phosphate isomerase (reversible) (EC 5.3.1.-), no gene assigned.
- ATP + D-Glycero-D-manno-heptose 7-phosphate => ADP + D-Glycero-D-manno-heptose 1,7-bisphosphate + H+ in the cytosol. D-glycero-D-manno-heptose 7-phosphate kinase (EC 2.7.1.167, 2.7.7.70), no gene assigned.
- D-Glycero-D-manno-heptose 1,7-bisphosphate + H2O => D-Glycero-D-manno-heptose 1-phosphate + phosphate in the cytosol. D-glycero-D-manno-heptose 1,7-bisphosphate phosphatase (EC 3.1.3.82, 3.1.3.83), encoded by HMPREF1169_RS20110.
- ATP + D-Glycero-D-manno-heptose 1-phosphate + H+ => ADP-D-glycero-D-manno-heptose + Diphosphate in the cytosol. D-glycero-D-manno-hepose 1-phosphate adenyltransferase (EC 2.7.1.167, 2.7.7.70), no gene assigned.
- ADP-D-glycero-D-manno-heptose => ADP-L-glycero-D-manno-heptose in the cytosol. ADP-D-glycero-D-manno-heptose epimerase (EC 5.1.3.20), encoded by HMPREF1169_RS18235.
- dTDP-4-dehydro-6-deoxy-L-mannose(2-) + H+ + NADPH <=> dTDP-L-rhamnose + NADP+ in the cytosol. dTDP-4-dehydrorhamnose reductase, reversible (EC 1.1.1.133), encoded by HMPREF1169_RS10790 or HMPREF1169_RS10790.
- H2O + UDP-3-O-(3-hydroxytetradecanoyl)-N-acetylglucosamine => Acetate + UDP-3-O-(3-hydroxytetradecanoyl)-D-glucosamine in the cytosol. UDP-3-O-acetylglucosamine deacetylase (EC 3.5.1.108), encoded by HMPREF1169_RS16820 or lpxC [WP_005336146.1].
- (R)-3-Hydroxytetradecanoyl-[acyl-carrier protein] + UDP-3-O-(3-hydroxytetradecanoyl)-D-glucosamine => acyl carrier protein + H+ + UDP-2,3-bis(3-hydroxytetradecanoyl)glucosamine in the cytosol. UDP-3-O-(3-hydroxymyristoyl)glucosamine acyltransferase (EC 2.3.1.191), encoded by HMPREF1169_RS03365.
- 2,3-Bis(3-hydroxytetradecanoyl)-beta-D-glucosaminyl 1-phosphate + UDP-2,3-bis(3-hydroxytetradecanoyl)glucosamine => H+ + Lipid A Disaccharide + UDP in the cytosol. Lipid A disaccaride synthase (EC 2.4.1.182), encoded by HMPREF1169_RS03380 or WP_005349774.1.
- ATP + Lipid A Disaccharide => ADP + H+ + 2,3,23-Tetrakis(beta-hydroxymyristoyl)-D-glucosaminyl-1,6-beta-D-glucosamine 1,4-bisphosphate in the cytosol. Tetraacyldisaccharide 4kinase (EC 2.7.1.130), encoded by HMPREF1169_RS06130 or WP_005350894.1.
- H2O + UDP-2,3-bis(3-hydroxytetradecanoyl)glucosamine => 2 H+ + 2,3-Bis(3-hydroxytetradecanoyl)-beta-D-glucosaminyl 1-phosphate + UMP in the cytosol. UDP-sugar hydrolase (EC 3.6.1.45), encoded by HMPREF1169_RS06265 or WP_005350936.1.

Genes: HMPREF1169_RS18235, WP_005354908.1, HMPREF1169_RS09830, HMPREF1169_RS09835, HMPREF1169_RS16020, HMPREF1169_RS20110, HMPREF1169_RS19180, HMPREF1169_RS19190, HMPREF1169_RS18400, HMPREF1169_RS06140, WP_005350896.1, HMPREF1169_RS03340, WP_013724021.1, HMPREF1169_RS17060, WP_005355156.1, HMPREF1169_RS13465, HMPREF1169_RS03380, WP_005349774.1, HMPREF1169_RS10790, HMPREF1169_RS06130, WP_005350894.1, HMPREF1169_RS03365, HMPREF1169_RS16820, lpxC, HMPREF1169_RS06265, WP_005350936.1

Subsystem: Lipopolysaccharide biosynthesis